Cardiolipin Biosynthesis CL(i-13:0/i-18:0/a-15:0/i-14:0) (SMP0058881, PW059810)

Organism: Homo sapiens
Category: Disease

Description:
Cardiolipin (CL) is an important component of the inner mitochondrial membrane where it constitutes about 20% of the total lipid composition. It is essential for the optimal function of numerous enzymes that are involved in mitochondrial energy metabolism. (Wikipedia) Cardiolipin biosynthesis occurs mainly in the mitochondria, but there also exists an alternative synthesis route for CDP-diacylglycerol that takes place in the endoplasmic reticulum. This second route may supplement this pathway. All membrane-localized enzymes are coloured dark green in the image. First, dihydroxyacetone phosphate (or glycerone phosphate) from glycolysis is used by the cytosolic enzyme glycerol-3-phosphate dehydrogenase [NAD(+)] to synthesize sn-glycerol 3-phosphate. Second, the mitochondrial outer membrane enzyme glycerol-3-phosphate acyltransferase esterifies an acyl-group to the sn-1 position of sn-glycerol 3-phosphate to form 1-acyl-sn-glycerol 3-phosphate (lysophosphatidic acid or LPA). Third, the enzyme 1-acyl-sn-glycerol-3-phosphate acyltransferase converts LPA into phosphatidic acid (PA or 1,2-diacyl-sn-glycerol 3-phosphate) by esterifying an acyl-group to the sn-2 position of the glycerol backbone. PA is then transferred to the inner mitochondrial membrane to continue cardiolipin synthesis. Fourth, magnesium-dependent phosphatidate cytidylyltransferase catalyzes the conversion of PA into CDP-diacylglycerol. Fifth, CDP-diacylglycerol--glycerol-3-phosphate 3-phosphatidyltransferase synthesizes phosphatidylglycerophosphate (PGP). Sixth, phosphatidylglycerophosphatase and protein-tyrosine phosphatase dephosphorylates PGP to form phosphatidylglycerol (PG). Last, cardiolipin synthase catalyzes the synthesis of cardiolipin by transferring a phosphatidyl group from a second CDP-diacylglycerol to PG. It requires a divalent metal cation cofactor. Newly synthesized cardiolipins undergo remodeling, a process carried out by the enzyme tafazzin. A mutated tafazzin gene disrupts this post-synthetic remodeling and causes Barth syndrome (BTHS), an X-linked human disease (PMID: 16973164). BTHS patients seem to lack acyl specificity and consequently, many potential cardiolipin species can exist (PMID: 16226238).

Steps:
1. NADH + Dihydroxyacetone phosphate + Hydrogen Ion => NAD + Glycerol 3-phosphate; catalyst: Glycerol-3-phosphate dehydrogenase [NAD(+)], cytoplasmic (GPD1)
2. Isotridecanoyl-CoA + Glycerol 3-phosphate => Coenzyme A + LPA(i-13:0/0:0); catalyst: Glycerol-3-phosphate acyltransferase 1, mitochondrial (GPAM)
3. LPA(i-13:0/0:0) + Isooctadecanoyl-CoA => Coenzyme A + PA(i-13:0/i-18:0); catalyst: 1-acyl-sn-glycerol-3-phosphate acyltransferase epsilon (AGPAT5)
4. Cytidine triphosphate + PA(i-13:0/i-18:0) => CDP-DG(i-13:0/i-18:0) + Pyrophosphate; catalyst: Phosphatidate cytidylyltransferase 2 (CDS2); EC 2.7.7.41
5. CDP-DG(i-13:0/i-18:0) + Glycerol 3-phosphate => Cytidine monophosphate + PGP(i-13:0/i-18:0); catalyst: CDP-diacylglycerol--glycerol-3-phosphate 3-phosphatidyltransferase, mitochondrial (PGS1); EC 2.7.8.5
6. PGP(i-13:0/i-18:0) + Water => PG(i-13:0/i-18:0) + Phosphate; catalyst: Phosphatidylglycerophosphatase and protein-tyrosine phosphatase 1 (PTPMT1)
7. PG(i-13:0/i-18:0) + CDP-DG(a-15:0/i-14:0) => Cytidine monophosphate + CL(i-13:0/i-18:0/a-15:0/i-14:0); catalyst: Cardiolipin synthase (CRLS1)

Linked pathways:
Glycolysis via Dihydroxyacetone phosphate

Proteins:
Phosphatidate cytidylyltransferase 2 (CDS2, O95674); Cardiolipin synthase (CRLS1, Q9UJA2); CDP-diacylglycerol--glycerol-3-phosphate 3-phosphatidyltransferase, mitochondrial (PGS1, Q32NB8); Glycerol-3-phosphate acyltransferase 1, mitochondrial (GPAM, Q9HCL2); Glycerol-3-phosphate dehydrogenase [NAD(+)], cytoplasmic (GPD1, P21695); Phosphatidylglycerophosphatase and protein-tyrosine phosphatase 1 (PTPMT1, Q8WUK0); 1-acyl-sn-glycerol-3-phosphate acyltransferase epsilon (AGPAT5, Q9NUQ2)

Metabolites:
CDP-DG(a-15:0/i-14:0); CDP-DG(i-13:0/i-18:0); CL(i-13:0/i-18:0/a-15:0/i-14:0); Coenzyme A; Cytidine monophosphate; Cytidine triphosphate; Dihydroxyacetone phosphate; Glycerol 3-phosphate; Hydrogen Ion; Isooctadecanoyl-CoA; Isotridecanoyl-CoA; LPA(i-13:0/0:0); NAD; NADH; PA(i-13:0/i-18:0); PG(i-13:0/i-18:0); PGP(i-13:0/i-18:0); Phosphate; Pyrophosphate; Water

References:
PMID 16678169, PMID 21173190, PMID 22409430, PMID 18238778, PMID 16460752, PMID 24549054, PMID 7772607, PMID 14702039, PMID 17974005